Rectum.out.p_ctg.gfa.seq.fa.len.linear.fa.bin.1271 (ParkinsonLab/ChickenGIT_modeling): glucose and glucose-1-phosphate degradation
Organism: an organism or community that the file does not name
5 reactions and 2 genes.

- Glucose-1-phosphate <-> D-glucose-6-phosphate in the cytosol. alpha-D-Glucose 1-phosphate 1,6-phosphomutase (EC 5.4.2.2, 2.7.5.1), encoded by sequence_1_1446171_1444648.
- Ribose 1-phosphate <-> ribose-5-phosphate in the cytosol. D-Ribose 1,5-phosphomutase (EC 5.4.2.7, 2.7.5.6), encoded by sequence_1_1446171_1444648 or sequence_1_421188_422360.
- alpha-D-Hexose 1-phosphate <-> alpha-D-Hexose 6-phosphate in the cytosol. alpha-D-Hexose 1-phosphate 1,6-phosphomutase (EC 5.4.2.2, 2.7.5.1), encoded by sequence_1_1446171_1444648.
- Glucose-1-phosphate <-> beta-D-Glucose 6-phosphate in the cytosol. alpha-D-glucose 1,6-phosphomutase (EC 5.4.2.2, 2.7.5.1), encoded by sequence_1_1446171_1444648.
- Ribose 1-phosphate <-> alpha-D-Ribose 5-phosphate in the cytosol. D-Ribose 1,5-phosphomutase (EC 5.4.2.7, 2.7.5.6), encoded by sequence_1_1446171_1444648 or sequence_1_421188_422360.

Genes: sequence_1_1446171_1444648, sequence_1_421188_422360